Inositol phosphate metabolism in Carnobacterium maltaromaticum
Subsystem of Carnobacterium_maltaromaticum_A39_bc83_testmultiplegenomes (TheMEMOLab/SalmonMicrobialGenomeAtlas_SMGA), a genome-scale metabolic model of Carnobacterium maltaromaticum. It holds 8 reactions and 13 genes.

reaction | equation | compartment | EC | gene rule | PMID
5DGCLURI: 5-deoxy-glucuronate isomerase (EC 5.3.1.-) | 5-Deoxy glucuronic acid <-> 2-deoxy-5-keto-D-gluconic acid | cytosol | - | Carnobacterium_maltaromaticum_A39_bc83__testmultiplegenomes.RAST.CDS.2587 or Carnobacterium_maltaromaticum_A39_bc83__testmultiplegenomes.RAST.CDS.2588 | -
D5KGK: 2-Deoxy-5-Keto-D-gluconate kinase | ATP + 2-deoxy-5-keto-D-gluconic acid -> ADP + 6-phosphonato-5-dehydro-2-deoxy-D-gluconate(3-) + H+ | cytosol | 2.7.1.92 | Carnobacterium_maltaromaticum_A39_bc83__testmultiplegenomes.RAST.CDS.2585 or Carnobacterium_maltaromaticum_A39_bc83__testmultiplegenomes.RAST.CDS.2586 | -
D5KGPA: 2-Deoxy-5-keto-D-gluconate 6-phosphate aldolase | 6-phosphonato-5-dehydro-2-deoxy-D-gluconate(3-) -> Dihydroxyacetone phosphate + 3-oxopropanoate | cytosol | 4.1.2.29 | Carnobacterium_maltaromaticum_A39_bc83__testmultiplegenomes.RAST.CDS.2578 | -
MI1PP: Myo-Inositol 1-Phosphatase | H2O + 1D-myo-inositol 1-phosphate(2-) -> myo-inositol + phosphate | cytosol | 3.1.3.25 | Carnobacterium_maltaromaticum_A39_bc83__testmultiplegenomes.RAST.CDS.1572 | -
INS2D: inositol 2 dehydrogenase | myo-inositol + NAD+ -> 2-Inosose + H+ + NADH | cytosol | 1.1.1.18 | (Carnobacterium_maltaromaticum_A39_bc83__testmultiplegenomes.RAST.CDS.831 or Carnobacterium_maltaromaticum_A39_bc83__testmultiplegenomes.RAST.CDS.2582) or (Carnobacterium_maltaromaticum_A39_bc83__testmultiplegenomes.RAST.CDS.826 or Carnobacterium_maltaromaticum_A39_bc83__testmultiplegenomes.RAST.CDS.2579 or Carnobacterium_maltaromaticum_A39_bc83__testmultiplegenomes.RAST.CDS.2580) or (Carnobacterium_maltaromaticum_A39_bc83__testmultiplegenomes.RAST.CDS.831 or Carnobacterium_maltaromaticum_A39_bc83__testmultiplegenomes.RAST.CDS.2582) | -
2INSD: 2-Inosose dehydratase | 2-Inosose -> D-2,3-Diketo 4-deoxy-epi-inositol + H2O | cytosol | 4.2.1.44 | Carnobacterium_maltaromaticum_A39_bc83__testmultiplegenomes.RAST.CDS.2581 or Carnobacterium_maltaromaticum_A39_bc83__testmultiplegenomes.RAST.CDS.828 | -
MI3PP: Myo-Inositol 3-Phosphatase | H2O + 1D-myo-inositol 3-phosphate(2-) -> myo-inositol + phosphate | cytosol | 3.1.3.25 | Carnobacterium_maltaromaticum_A39_bc83__testmultiplegenomes.RAST.CDS.1572 | -
MI4PP: Myo-Inositol 4-Phosphatase | H2O + 1D-myo-inositol 4-phosphate(2-) -> myo-inositol + phosphate | cytosol | 3.1.3.25 | Carnobacterium_maltaromaticum_A39_bc83__testmultiplegenomes.RAST.CDS.1572 | -

Genes: Carnobacterium_maltaromaticum_A39_bc83__testmultiplegenomes.RAST.CDS.2581, Carnobacterium_maltaromaticum_A39_bc83__testmultiplegenomes.RAST.CDS.828, Carnobacterium_maltaromaticum_A39_bc83__testmultiplegenomes.RAST.CDS.2587, Carnobacterium_maltaromaticum_A39_bc83__testmultiplegenomes.RAST.CDS.2588, Carnobacterium_maltaromaticum_A39_bc83__testmultiplegenomes.RAST.CDS.2585, Carnobacterium_maltaromaticum_A39_bc83__testmultiplegenomes.RAST.CDS.2586, Carnobacterium_maltaromaticum_A39_bc83__testmultiplegenomes.RAST.CDS.2578, Carnobacterium_maltaromaticum_A39_bc83__testmultiplegenomes.RAST.CDS.831, Carnobacterium_maltaromaticum_A39_bc83__testmultiplegenomes.RAST.CDS.2582, Carnobacterium_maltaromaticum_A39_bc83__testmultiplegenomes.RAST.CDS.826, Carnobacterium_maltaromaticum_A39_bc83__testmultiplegenomes.RAST.CDS.2579, Carnobacterium_maltaromaticum_A39_bc83__testmultiplegenomes.RAST.CDS.2580, Carnobacterium_maltaromaticum_A39_bc83__testmultiplegenomes.RAST.CDS.1572